Pyruvate metabolism in Streptococcus pneumoniae GA62331
Subsystem of AGORA2 Streptococcus pneumoniae GA62331, a genome-scale metabolic model of Streptococcus pneumoniae GA62331, version 2.01. It holds 15 reactions and 17 genes.

reaction | equation | compartment | EC | gene rule | PMID
ACALD: acetaldehyde dehydrogenase (acetylating) | Acetaldehyde + Coenzyme A + Nicotinamide adenine dinucleotide ⇌ Acetyl-CoA + proton + Nicotinamide adenine dinucleotide - reduced | cytosol | 1.2.1.10 | - | -
ACCOACL: Acetyl-CoA:carbon-dioxide ligase (ADP-forming) | Acetyl-CoA + Carboxybiotin-carboxyl-carrier protein → Holocarboxylase (biotin covalent bound to Lys residue of apoC) + Malonyl-CoA | cytosol | 6.4.1.2 | CN35_RS05730 and CN35_RS05725 | -
PTAr: phosphotransacetylase | Acetyl-CoA + hydrogenphosphate ⇌ Acetyl phosphate + Coenzyme A | cytosol | 2.3.1.8 | CN35_RS08675 | -
ACKr: acetate kinase | Acetate + ATP ⇌ Acetyl phosphate + ADP | cytosol | 2.7.2.1 | CN35_RS13410 | -
ALCD19: alcohol dehydrogenase (glycerol) | D-Glyceraldehyde + proton + Nicotinamide adenine dinucleotide - reduced ⇌ Glycerol + Nicotinamide adenine dinucleotide | cytosol | 1.1.1.1 | CN35_RS12310 or CN35_RS05130 | -
LCADi: Lactaldehyde Dehydrogenase | Water + (S)-lactaldehyde + Nicotinamide adenine dinucleotide → 2 proton + L-lactate + Nicotinamide adenine dinucleotide - reduced | cytosol | 1.2.1.22 | CN35_RS14155 | -
L_LACD: L-Lactate dehydrogenase, irreversible | 2 Ferricytochrome c + L-lactate → 2 Ferrocytochrome C + 2 proton + Pyruvate | cytosol | - | CN35_RS09175 | -
PFL: pyruvate formate lyase | Coenzyme A + Pyruvate → Acetyl-CoA + Formate | cytosol | 2.3.1.54 | (CN35_RS04965 or CN35_RS05875) or (CN35_RS04935 or CN35_RS13030) | -
PYROX: pyruvate oxidase | proton + O2 + hydrogenphosphate + Pyruvate → Acetyl phosphate + Carbon dioxide + Hydrogen peroxide | cytosol | 1.2.3.3 | CN35_RS06945 | -
L_LACD2: L-Lactate dehydrogenase (ubiquinone) | L-lactate + Ubiquinone-8 → Pyruvate + Ubiquinol-8 | cytosol | 1.1.2.3 | CN35_RS09175 | -
L_LACD3: L-Lactate dehydrogenase (menaquinone) | L-lactate + Menaquinone 8 → Menaquinol 8 + Pyruvate | cytosol | 1.1.2.3 | CN35_RS09175 | -
PPCr: phosphoenolpyruvate carboxylase, reversible | proton + Oxaloacetate + hydrogenphosphate ⇌ Carbon dioxide + Water + Phosphoenolpyruvate | cytosol | 4.1.1.31 | CN35_RS08510 | -
DHAPT: Dihydroxyacetone phosphotransferase | glycerone + Phosphoenolpyruvate → Dihydroxyacetone phosphate + Pyruvate | cytosol | 2.7.1.121 | CN35_RS08965 or CN35_RS08965 | -
GLYOX: Hydroxyacylglutathione Hydrolase | Water + (R)-S-lactoylglutathionate(1-) → Reduced glutathione + proton + D-lactate | cytosol | 3.1.2.6 | CN35_RS11340 | -
LGTHL: Lactoylglutathione Lyase | Reduced glutathione + methylglyoxal → (R)-S-lactoylglutathionate(1-) | cytosol | 4.4.1.5 | CN35_RS08090 | -

Genes: CN35_RS05730, CN35_RS05725, CN35_RS13410, CN35_RS12310, CN35_RS05130, CN35_RS08965, CN35_RS11340, CN35_RS14155, CN35_RS08090, CN35_RS09175, CN35_RS04965, CN35_RS05875, CN35_RS04935, CN35_RS13030, CN35_RS08510, CN35_RS08675, CN35_RS06945